# De Novo Triacylglycerol Biosynthesis TG(i-20:0/i-19:0/21:0) (SMP0164269)

Organism: Bos taurus
Category: Metabolite Pathway / Metabolic
Propagated by homology from SMP0040572

## Description
A triglyceride (TG, triacylglycerol, TAG, or triacylglyceride) is an ester derived from glycerol and three fatty acids. Triglycerides are the main constituents of body fat in humans and other animals, as well as vegetable fat. They are also present in the blood to enable the bidirectional transference of adipose fat and blood glucose from the liver, and are a major component of human skin oils. (Wikipedia) De novo biosynthesis of triglycerides is also known as the phosphatidic acid pathway, and it is mainly associated with the liver and adipose tissue. All membrane-localized enzymes are coloured dark green in the image. First, dihydroxyacetone phosphate (or glycerone phosphate) from glycolysis is used by the cytosolic enzyme glycerol-3-phosphate dehydrogenase [NAD(+)] to synthesize sn-glycerol 3-phosphate. Second, the mitochondrial outer membrane enzyme glycerol-3-phosphate acyltransferase esterifies an acyl-group to the sn-1 position of sn-glycerol 3-phosphate to form 1-acyl-sn-glycerol 3-phosphate (lysophosphatidic acid or LPA). The next three steps are localized to the endoplasmic reticulum membrane. The enzyme 1-acyl-sn-glycerol-3-phosphate acyltransferase converts LPA into phosphatidic acid (1,2-diacyl-sn-glycerol 3-phosphate) by esterifying an acyl-group to the sn-2 position of the glycerol backbone. Next, magnesium-dependent phosphatidate phosphatase catalyzes the conversion of phosphatidic acid into diacylglycerol. Last, the enzyme diacylglycerol O-acyltransferase synthesizes triacylglycerol from diacylglycerol and a fatty acyl-CoA.

## Reactions among these elements
1. Dihydroxyacetone phosphate + NADH => Glycerol 3-phosphate + NAD; catalysed by Glycerol-3-phosphate dehydrogenase [NAD(+)], cytoplasmic (GPD1)
2. Isoeicosanoyl-CoA + Glycerol 3-phosphate => Coenzyme A + LysoPA(i-20:0/0:0); catalysed by Glycerol-3-phosphate acyltransferase (GNPAT)
3. LysoPA(i-20:0/0:0) + Isononadecanoyl-CoA => Coenzyme A + PA(i-20:0/i-19:0); catalysed by 1-Acyl-sn-glycerol-3-phosphate acyltransferase
4. PA(i-20:0/i-19:0) + Water => DG(i-20:0/i-19:0/0:0) + Phosphate; catalysed by Phosphatidate phosphatase
5. DG(i-20:0/i-19:0/0:0) + Heneicosanoyl-CoA => TG(i-20:0/i-19:0/21:0) + Coenzyme A; catalysed by Diacylglycerol O-acyltransferase

## Proteins
Glycerol-3-phosphate dehydrogenase [NAD(+)], cytoplasmic (GPD1, Q5EA88)

## Metabolites
Coenzyme A; DG(i-20:0/i-19:0/0:0); Dihydroxyacetone phosphate; Glycerol 3-phosphate; Heneicosanoyl-CoA; Hydrogen Ion; Isoeicosanoyl-CoA; Isononadecanoyl-CoA; LysoPA(i-20:0/0:0); NAD; NADH; PA(i-20:0/i-19:0); Phosphate; TG(i-20:0/i-19:0/21:0); Water

## References
PMID 16305752, PMID 16276094, PMID 11860120, PMID 19393038, PMID 11827942, PMID 12077321